1930012.0 (lanl/friendlyNets): Exchange and demand reactions
Organism: Christensenellaceae bacterium Phil1
61 reactions.

Boundary reactions, extracellular space, both ways: Pb; L-alanylglycine; ala-L-Thr-L; ala-L-glu-L; Cd2+; H+; Ca2+; Cu2+; Cys-Gly; Gly-Met; Phosphate; ala-L-asp-L; Melibiose; Gly-Phe; Spermidine; Gly-Cys; Putrescine; Gly-Gln; Fe2+; Gly-Tyr; Na+; Co2+; Hg2+; Ala-Leu; gly-asp-L; gly-pro-L; Mg; Gly-Leu; K+; gly-glu-L; Ala-Gln; Uracil; met-L-ala-L; gly-asn-L; Ala-His; tungstate; H2O; fe3; CO2.
Boundary reactions, cytosol, leaves the system: Biomass; glycogen(n-1); S-Adenosyl-4-methylthio-2-oxobutanoate.
Boundary reactions, extracellular space, enters the system: L-Lysine; NADP; Thiamin; Mn2+; Folate; Sulfate; Riboflavin; Nicotinamide ribonucleotide; L-Tryptophan; AMP; Zn2+; 8-Amino-7-oxononanoate; Heme; Dephospho-CoA; Cl-; S-Adenosyl-L-methionine; 1,2-Diacyl-sn-glycerol dioctadecanoyl; Chitobiose.
Boundary reactions, extracellular space, leaves the system: 7-8-Diaminononanoate.